One subsystem of NCI_H522_Zielinski_2017_core (PhysiCelldFBA/dfba_sbml_models), a genome-scale metabolic model of Homo sapiens: 15 reactions and 14 genes.
The model file names no subsystems; reactions are grouped by the subsystem or pathway that their identifiers have in BiGG, VMH, KEGG or MetaCyc, so a group may be only a fragment of its pathway.

reaction | equation | compartment | EC | gene rule | PMID
C-4 sterol methyl oxidase (4,4-dimethylzymosterol) | 4,4-dimethylzymosterol + 3 H+ + 3 NADPH + 3 O2 -> 4-Methylzymosterol intermediate 1 + 4 H2O + 3 NADP+ | endoplasmic reticulum | - | MSMO1 | -
C-3 sterol dehydrogenase (4-methylzymosterol) | 4-Methylzymosterol intermediate 1 + NADP+ -> 4-Methylzymosterol intermediate 2 + CO2 + H+ + NADPH | endoplasmic reticulum | - | NSDHL | -
C-4 methyl sterol oxidase | 4-Methylzymosterol intermediate 2 + NADP+ + O2 -> CO2 + H+ + NADPH + zymosterol intermediate 2 | endoplasmic reticulum | - | NSDHL | -
C-3 sterol keto reductase (zymosterol) | H+ + NADPH + zymosterol intermediate 2 -> NADP+ + zymosterol | endoplasmic reticulum | - | HSD17B4 | -
3-beta-hydroxysteroid-delta(8),delta(7)-isomerase | zymosterol -> Cholesta-7,24-dien-3beta-ol | endoplasmic reticulum | 5.3.3.5 | EBP | -
24-dehydrocholesterol reductase [Precursor] | Cholesta-7,24-dien-3beta-ol + FADH2 + H+ -> FAD + 5alpha-Cholest-7-en-3beta-ol | endoplasmic reticulum | - | DHCR24 | -
Lathosterol oxidase | H+ + 5alpha-Cholest-7-en-3beta-ol + NADPH + O2 -> 7-Dehydrocholesterol + 2 H2O + NADP+ | endoplasmic reticulum | 1.14.21.6 | SC5D | -
7-dehydrocholesterol reductase | 7-Dehydrocholesterol + H+ + NADPH -> Cholesterol + NADP+ | endoplasmic reticulum | 1.3.1.21 | DHCR7 | -
sterol O-acyltransferase (acyl-Coenzyme A: cholesterol acyltransferase) 1 | R group 1 Coenzyme A homo sapiens + Cholesterol -> CoA + cholesterol ester | endoplasmic reticulum | - | SOAT1 | -
dimethylallyltranstransferase | Dimethylallyl diphosphate + Isopentenyl diphosphate -> Geranyl diphosphate + Diphosphate | peroxisome | 2.5.1.1 | FDPS | -
geranyltranstransferase | Geranyl diphosphate + Isopentenyl diphosphate -> Farnesyl diphosphate + Diphosphate | peroxisome | 2.5.1.10 | FDPS | -
hydroxymethylglutaryl-CoA lyase | Hydroxymethylglutaryl-CoA -> Acetoacetate + Acetyl-CoA | mitochondrion | 4.1.3.4 | HMGCL or HMGCLL1 | -
cytochrome P450 lanosterol 14-alpha-demethylase | 2 H+ + Lanosterol + 3 NADPH + 3 O2 -> 4,4-dimethylcholesta-8,14,24-trienol + Formate + 4 H2O + 3 NADP+ | endoplasmic reticulum | - | CYP51A1 | -
Squalene synthase | 2 Farnesyl diphosphate + H+ + NADPH -> NADP+ + 2 Diphosphate + Squalene | endoplasmic reticulum | 2.5.1.21 | FDFT1 | -
Squalene epoxidase, endoplasmic reticular (NADP) | H+ + NADPH + O2 + Squalene -> (S)-Squalene-2,3-epoxide + H2O + NADP+ | endoplasmic reticulum | 1.14.13.132, 1.14.14.17, 1.14.99.7 | SQLE | -

Subsystem: Cholesterol metabolism